160422_test (tlawrence3/Tasmanian-Devil): Pyruvate metabolism
Organism: Saccharomyces cerevisiae S288C
16 reactions and 23 genes.
The model file names no subsystems; reactions are grouped by the subsystem or pathway that their identifiers have in BiGG, VMH, KEGG or MetaCyc, so a group may be only a fragment of its pathway.

1. Acetyl-CoA synthetase (R_ACS), EC 6.2.1.1
   Acetate + ATP + Coenzyme_A => Acetyl_CoA + AMP + Diphosphate  (cytosol)
   Genes: ACS2 [YLR153C]

2. L alanine transaminase  mitochondrial (R_ALATA_Lm), EC 2.6.1.2
   2_Oxoglutarate + L_Alanine <=> L_Glutamate + Pyruvate  (mitochondrion)
   Genes: ALT1 [YLR089C]

3. Alcohol dehydrogenase  reverse rxn  acetaldehyde   ethanol   mitochondrial (R_ALCD2irm), EC 1.1.1.1, 1.1.1.71
   Acetaldehyde + H + Nicotinamide adenine dinucleotide reduced => Ethanol + NAD+  (mitochondrion)
   Genes: ADH3 [YMR083W]

4. Aldehyde dehydrogenase  acetylaldehyde  NADP   mitochondrial (R_ALDD2ym), EC 1.2.1.-, 1.2.1.4, 1.2.1.5
   Acetaldehyde + H2O + NADP+ => Acetate + 2 H + Nicotinamide adenine dinucleotide phosphate reduced  (mitochondrion)
   Genes: ALD5 [YER073W] or ALD4 [YOR374W]

5. Acetyl CoA synthetase (R_ACSm), EC 6.2.1.1
   Acetate + ATP + Coenzyme_A => Acetyl_CoA + AMP + Diphosphate  (mitochondrion)
   Genes: ACS1 [YAL054C]

6. Acetyl CoA hydrolase  mitochondrial  irreversible (R_ACOAHim), EC 3.1.2.1
   Acetyl_CoA + H2O => Acetate + Coenzyme_A + H  (mitochondrion)
   Genes: ACH1 [YBL015W]

7. Homocitrate synthase (R_HCITSm)
   Acetyl_CoA + 2_Oxoglutarate + H2O => Coenzyme_A + H + 2 Hydroxybutane 1 2 4 tricarboxylate  (mitochondrion)

8. D lactate dehydrogenase  mitochondrial (R_D_LACDm)
   2 Ferricytochrome_c + D_Lactate => 2 Ferrocytochrome_c + Pyruvate  (mitochondrion)
   Genes: (CYC1 [YJR048W] and DLD2 [YDL178W]) or (CYC7 [YEL039C] and DLD2 [YDL178W])

9. Glycine cleavage complex  lipoamide   mitochondrial (R_GCC2cm), EC 1.8.1, 1.8.1.4
   Dihydrolipoamide + NAD+ <=> H + Lipoamide + Nicotinamide adenine dinucleotide reduced  (mitochondrion)
   Genes: GCV1 [YDR019C] and GCV2 [YMR189W] and GCV3 [YAL044C] and LPD1 [YFL018C]

10. L Lactate dehydrogenase  cytosolicmitochondrial (R_L_LACD2cm)
   2 Ferricytochrome_c [mitochondrion] + L_Lactate [cytosol] => 2 Ferrocytochrome_c [mitochondrion] + Pyruvate [cytosol]
   Genes: (CYB2 [YML054C] and CYC7 [YEL039C]) or (CYB2 [YML054C] and CYC1 [YJR048W])

11. Pyruvate decarboxylase (R_PYRDC), EC 4.1.1.1
   H + Pyruvate => Acetaldehyde + CO2  (cytosol)
   Genes: PDC6 [YGR087C] or PDC5 [YLR134W] or PDC1 [YLR044C]

12. Alcohol dehydrogenase  reverse rxn  acetaldehyde   ethanol (R_ALCD2ir), EC 1.1.1.1, 1.1.1.71
   Acetaldehyde + H + Nicotinamide adenine dinucleotide reduced => Ethanol + NAD+  (cytosol)
   Genes: ADH1 [YOL086C] or ADH4 [YGL256W] or ADH5 [YBR145W]

13. Alcohol dehydrogenase (ethanol) (R_ALCD2x), EC 1.1.1.1, 1.1.1.71
   Ethanol + NAD+ <=> Acetaldehyde + H + Nicotinamide adenine dinucleotide reduced  (cytosol)
   Genes: SFA1 [YDL168W]

14. Pyruvate decarboxylase  acetoin forming (R_PYRDC2)
   Acetaldehyde + H + Pyruvate => R Acetoin + CO2  (cytosol)
   Genes: PDC1 [YLR044C] or PDC6 [YGR087C] or PDC5 [YLR134W]

15. Malic enzyme  NAD   mitochondrial (R_ME1m), EC 1.1.1.38, 1.1.1.39
   L_Malate + NAD+ => CO2 + Nicotinamide adenine dinucleotide reduced + Pyruvate  (mitochondrion)
   Genes: MAE1 [YKL029C]

16. Malic enzyme  NADP   mitochondrial (R_ME2m), EC 1.1.1.40
   L_Malate + NADP+ => CO2 + Nicotinamide adenine dinucleotide phosphate reduced + Pyruvate  (mitochondrion)
   Genes: MAE1 [YKL029C]